One subsystem of Lactobacillus paracasei subsp. paracasei Lpp7 (Tjmoutinho/Lactobacillus), a genome-scale metabolic model of Lacticaseibacillus paracasei subsp. paracasei Lpp7: 6 reactions and 1 gene.
The model file names no subsystems; reactions are grouped by the subsystem or pathway that their identifiers have in BiGG, VMH, KEGG or MetaCyc, so a group may be only a fragment of its pathway.

- 4-Coumaroyl-CoA + Pelargonin <-> CoA + Pelargonidin 3-O-beta-D-glucoside 5-O-(6-coumaroyl-beta-D-glucoside) in the cytosol. hydroxycinnamoyl-CoA:anthocyanidin 3,5-diglucoside 5-O-glucoside-6'''-O-hydroxycinnamoyltransferase (EC 2.3.1.153), encoded by 1256200_._3_._peg_._1092.
- Caffeoyl-CoA + Cyanin <-> CoA + Cyanidin 3-glucoside 5-caffeoylglucoside in the cytosol. hydroxycinnamoyl-CoA:anthocyanidin 3,5-diglucoside 5-O-glucoside-6'''-O-hydroxycinnamoyltransferase (EC 2.3.1.153), encoded by 1256200_._3_._peg_._1092.
- Caffeoyl-CoA + Delphin <-> CoA + Delphinidin 3-glucoside 5-caffoyl-glucoside in the cytosol. hydroxycinnamoyl-CoA:anthocyanidin 3,5-diglucoside 5-O-glucoside-6'''-O-hydroxycinnamoyltransferase (EC 2.3.1.153), encoded by 1256200_._3_._peg_._1092.
- 4-Coumaroyl-CoA + Delphin <-> CoA + Delphinidin 3-O-beta-D-glucoside 5-O-(6-coumaroyl-beta-D-glucoside) in the cytosol. hydroxycinnamoyl-CoA:anthocyanidin 3,5-diglucoside 5-O-glucoside-6'''-O-hydroxycinnamoyltransferase (EC 2.3.1.153), encoded by 1256200_._3_._peg_._1092.
- Caffeoyl-CoA + Pelargonin <-> CoA + Pelargonidin 3-glucoside 5-caffeoylglucoside in the cytosol. hydroxycinnamoyl-CoA:anthocyanidin 3,5-diglucoside 5-O-glucoside-6'''-O-hydroxycinnamoyltransferase (EC 2.3.1.153), encoded by 1256200_._3_._peg_._1092.
- 4-Coumaroyl-CoA + Cyanin <-> CoA + Cyanidin 3-O-beta-D-glucoside 5-O-(6-coumaroyl-beta-D-glucoside) in the cytosol. hydroxycinnamoyl-CoA:anthocyanidin 3,5-diglucoside 5-O-glucoside-6'''-O-hydroxycinnamoyltransferase (EC 2.3.1.153), encoded by 1256200_._3_._peg_._1092.

Subsystem: Anthocyanin biosynthesis